Cardiolipin Biosynthesis CL(20:4(5Z,8Z,11Z,14Z)/18:0/22:5(4Z,7Z,10Z,13Z,16Z)/20:3(11Z,14Z,17Z)) (SMP0694888)

Organism: Rattus norvegicus
Category: Metabolite Pathway / Metabolic

Summary:
Cardiolipin (CL) is an important component of the inner mitochondrial membrane where it constitutes about 20% of the total lipid composition. It is essential for the optimal function of numerous enzymes that are involved in mitochondrial energy metabolism (Wikipedia). Cardiolipin biosynthesis occurs mainly in the mitochondria, but there also exists an alternative synthesis route for CDP-diacylglycerol that takes place in the endoplasmic reticulum. This second route may supplement this pathway. All membrane-localized enzymes are coloured dark green in the image. First, dihydroxyacetone phosphate (or glycerone phosphate) from glycolysis is used by the cytosolic enzyme glycerol-3-phosphate dehydrogenase [NAD(+)] to synthesize sn-glycerol 3-phosphate. Second, the mitochondrial outer membrane enzyme glycerol-3-phosphate acyltransferase esterifies an acyl-group to the sn-1 position of sn-glycerol 3-phosphate to form 1-acyl-sn-glycerol 3-phosphate (lysophosphatidic acid or LPA). Third, the enzyme 1-acyl-sn-glycerol-3-phosphate acyltransferase converts LPA into phosphatidic acid (PA or 1,2-diacyl-sn-glycerol 3-phosphate) by esterifying an acyl-group to the sn-2 position of the glycerol backbone. PA is then transferred to the inner mitochondrial membrane to continue cardiolipin synthesis. Fourth, magnesium-dependent phosphatidate cytidylyltransferase catalyzes the conversion of PA into CDP-diacylglycerol. Fifth, CDP-diacylglycerol--glycerol-3-phosphate 3-phosphatidyltransferase synthesizes phosphatidylglycerophosphate (PGP). Sixth, phosphatidylglycerophosphatase and protein-tyrosine phosphatase dephosphorylates PGP to form phosphatidylglycerol (PG). Last, cardiolipin synthase catalyzes the synthesis of cardiolipin by transferring a phosphatidyl group from a second CDP-diacylglycerol to PG. It requires a divalent metal cation cofactor.

References:
PMID 15057822, PMID 22673903, PMID 15489334, PMID 15632090